Cardiolipin Biosynthesis CL(i-12:0/i-16:0/a-13:0/i-21:0) (SMP0052388, PW053296)

Organism: Homo sapiens
Category: Disease

Description:
Cardiolipin (CL) is an important component of the inner mitochondrial membrane where it constitutes about 20% of the total lipid composition. It is essential for the optimal function of numerous enzymes that are involved in mitochondrial energy metabolism. (Wikipedia) Cardiolipin biosynthesis occurs mainly in the mitochondria, but there also exists an alternative synthesis route for CDP-diacylglycerol that takes place in the endoplasmic reticulum. This second route may supplement this pathway. All membrane-localized enzymes are coloured dark green in the image. First, dihydroxyacetone phosphate (or glycerone phosphate) from glycolysis is used by the cytosolic enzyme glycerol-3-phosphate dehydrogenase [NAD(+)] to synthesize sn-glycerol 3-phosphate. Second, the mitochondrial outer membrane enzyme glycerol-3-phosphate acyltransferase esterifies an acyl-group to the sn-1 position of sn-glycerol 3-phosphate to form 1-acyl-sn-glycerol 3-phosphate (lysophosphatidic acid or LPA). Third, the enzyme 1-acyl-sn-glycerol-3-phosphate acyltransferase converts LPA into phosphatidic acid (PA or 1,2-diacyl-sn-glycerol 3-phosphate) by esterifying an acyl-group to the sn-2 position of the glycerol backbone. PA is then transferred to the inner mitochondrial membrane to continue cardiolipin synthesis. Fourth, magnesium-dependent phosphatidate cytidylyltransferase catalyzes the conversion of PA into CDP-diacylglycerol. Fifth, CDP-diacylglycerol--glycerol-3-phosphate 3-phosphatidyltransferase synthesizes phosphatidylglycerophosphate (PGP). Sixth, phosphatidylglycerophosphatase and protein-tyrosine phosphatase dephosphorylates PGP to form phosphatidylglycerol (PG). Last, cardiolipin synthase catalyzes the synthesis of cardiolipin by transferring a phosphatidyl group from a second CDP-diacylglycerol to PG. It requires a divalent metal cation cofactor. Newly synthesized cardiolipins undergo remodeling, a process carried out by the enzyme tafazzin. A mutated tafazzin gene disrupts this post-synthetic remodeling and causes Barth syndrome (BTHS), an X-linked human disease (PMID: 16973164). BTHS patients seem to lack acyl specificity and consequently, many potential cardiolipin species can exist (PMID: 16226238).

Steps:
1. NADH + Dihydroxyacetone phosphate + Hydrogen Ion => NAD + Glycerol 3-phosphate; catalyst: Glycerol-3-phosphate dehydrogenase [NAD(+)], cytoplasmic (GPD1)
2. Isododecanoyl-CoA + Glycerol 3-phosphate => Coenzyme A + LPA(i-12:0/0:0); catalyst: Glycerol-3-phosphate acyltransferase 1, mitochondrial (GPAM)
3. LPA(i-12:0/0:0) + Isohexadecanoyl-CoA => Coenzyme A + PA(i-12:0/i-16:0); catalyst: 1-acyl-sn-glycerol-3-phosphate acyltransferase epsilon (AGPAT5)
4. Cytidine triphosphate + PA(i-12:0/i-16:0) => CDP-DG(i-12:0/i-16:0) + Pyrophosphate; catalyst: Phosphatidate cytidylyltransferase 2 (CDS2); EC 2.7.7.41
5. CDP-DG(i-12:0/i-16:0) + Glycerol 3-phosphate => Cytidine monophosphate + PGP(i-12:0/i-16:0); catalyst: CDP-diacylglycerol--glycerol-3-phosphate 3-phosphatidyltransferase, mitochondrial (PGS1); EC 2.7.8.5
6. Water + PGP(i-12:0/i-16:0) => PG(i-12:0/i-16:0) + Phosphate; catalyst: Phosphatidylglycerophosphatase and protein-tyrosine phosphatase 1 (PTPMT1)
7. CDP-DG(a-13:0/i-21:0) + PG(i-12:0/i-16:0) => Cytidine monophosphate + CL(i-12:0/i-16:0/a-13:0/i-21:0); catalyst: Cardiolipin synthase (CRLS1)

Linked pathways:
Glycolysis via Dihydroxyacetone phosphate

Proteins:
Phosphatidate cytidylyltransferase 2 (CDS2, O95674); Cardiolipin synthase (CRLS1, Q9UJA2); CDP-diacylglycerol--glycerol-3-phosphate 3-phosphatidyltransferase, mitochondrial (PGS1, Q32NB8); Glycerol-3-phosphate acyltransferase 1, mitochondrial (GPAM, Q9HCL2); Glycerol-3-phosphate dehydrogenase [NAD(+)], cytoplasmic (GPD1, P21695); Phosphatidylglycerophosphatase and protein-tyrosine phosphatase 1 (PTPMT1, Q8WUK0); 1-acyl-sn-glycerol-3-phosphate acyltransferase epsilon (AGPAT5, Q9NUQ2)

Metabolites:
CDP-DG(a-13:0/i-21:0); CDP-DG(i-12:0/i-16:0); CL(i-12:0/i-16:0/a-13:0/i-21:0); Coenzyme A; Cytidine monophosphate; Cytidine triphosphate; Dihydroxyacetone phosphate; Glycerol 3-phosphate; Hydrogen Ion; Isododecanoyl-CoA; Isohexadecanoyl-CoA; LPA(i-12:0/0:0); NAD; NADH; PA(i-12:0/i-16:0); PG(i-12:0/i-16:0); PGP(i-12:0/i-16:0); Phosphate; Pyrophosphate; Water

References:
PMID 16678169, PMID 21173190, PMID 22409430, PMID 18238778, PMID 16460752, PMID 24549054, PMID 7772607, PMID 14702039, PMID 17974005